A KEGG organism pathway
Organism: Chlamydia trachomatis A/363 (Prokaryotes > Bacteria > Chlamydiota > Chlamydia)
Genes are placed on KEGG's reference pathway by orthology. The organism may not use every step.

## Reaction sequence 1
Step 1: D-Fructose 6-phosphate => D-Glucosamine 6-phosphate. L-Glutamine + D-Fructose 6-phosphate <=> L-Glutamate + D-Glucosamine 6-phosphate (R00768, EC 2.6.1.16). Catalysed by glutamine---fructose-6-phosphate transaminase (isomerizing): A363_00880.
Step 2: D-Glucosamine 6-phosphate => alpha-D-Glucosamine 1-phosphate. alpha-D-Glucosamine 1-phosphate <=> D-Glucosamine 6-phosphate (R02060, EC 5.4.2.10). Catalysed by phosphoglucosamine mutase: A363_00879.
Step 3: alpha-D-Glucosamine 1-phosphate => N-Acetyl-alpha-D-glucosamine 1-phosphate. Acetyl-CoA + alpha-D-Glucosamine 1-phosphate <=> CoA + N-Acetyl-alpha-D-glucosamine 1-phosphate (R05332, EC 2.3.1.157). Catalysed by glucosamine-1-phosphate N-acetyltransferase: A363_00674.
Step 4: N-Acetyl-alpha-D-glucosamine 1-phosphate => UDP-N-acetyl-alpha-D-glucosamine. UTP + N-Acetyl-alpha-D-glucosamine 1-phosphate <=> Diphosphate + UDP-N-acetyl-alpha-D-glucosamine (R00416, EC 2.7.7.23). Catalysed by UDP-N-acetylglucosamine/UDP-N-acetylgalactosamine diphosphorylase: A363_00769.

## Reaction sequence 2
Step 1: D-Fructose 6-phosphate => D-Glucosamine 6-phosphate. Reaction R00768 (A363_00880), as in step 1 of reaction sequence 1.
Step 2: D-Glucosamine 6-phosphate => alpha-D-Glucosamine 1-phosphate. Reaction R02060 (A363_00879), as in step 2 of reaction sequence 1.
Step 3: alpha-D-Glucosamine 1-phosphate => N-Acetyl-alpha-D-glucosamine 1-phosphate. Reaction R05332 (A363_00674), as in step 3 of reaction sequence 1.
Step 4: N-Acetyl-alpha-D-glucosamine 1-phosphate => UDP-N-acetyl-alpha-D-glucosamine. Reaction R00416 (A363_00769), as in step 4 of reaction sequence 1.
Step 5: UDP-N-acetyl-alpha-D-glucosamine => UDP-N-acetyl-3-(1-carboxyvinyl)-D-glucosamine. Phosphoenolpyruvate + UDP-N-acetyl-alpha-D-glucosamine <=> UDP-N-acetyl-3-(1-carboxyvinyl)-D-glucosamine + Orthophosphate (R00660, EC 2.5.1.7). Catalysed by UDP-N-acetylglucosamine 1-carboxyvinyltransferase: A363_00489.
Step 6: UDP-N-acetyl-3-(1-carboxyvinyl)-D-glucosamine => UDP-N-acetylmuramate. UDP-N-acetylmuramate + NAD+ <=> UDP-N-acetyl-3-(1-carboxyvinyl)-D-glucosamine + NADH + H+ (R03191, EC 1.3.1.98). Catalysed by UDP-N-acetylmuramate dehydrogenase: A363_00896. Alternatively: UDP-N-acetylmuramate + NADP+ <=> UDP-N-acetyl-3-(1-carboxyvinyl)-D-glucosamine + NADPH + H+ (R03192, EC 1.3.1.98). Catalysed by UDP-N-acetylmuramate dehydrogenase: A363_00896.

## Reaction sequence 3 (genes listed for only part of it)
Step 1: D-Ribulose 5-phosphate => D-Arabinose 5-phosphate. D-Arabinose 5-phosphate <=> D-Ribulose 5-phosphate (R01530, EC 5.3.1.13). Catalysed by arabinose-5-phosphate isomerase: A363_00427.
Step 2: D-Arabinose 5-phosphate => 3-Deoxy-D-manno-octulosonate 8-phosphate. 3-Deoxy-D-manno-octulosonate 8-phosphate + Orthophosphate <=> Phosphoenolpyruvate + D-Arabinose 5-phosphate + H2O (R03254, EC 2.5.1.55). Catalysed by 2-dehydro-3-deoxyphosphooctonate aldolase (KDO 8-P synthase): A363_00703.
Step 3: 3-Deoxy-D-manno-octulosonate 8-phosphate => 3-Deoxy-D-manno-octulosonate. Reaction R03350. No gene is listed for this step.
Step 4: 3-Deoxy-D-manno-octulosonate => CMP-3-deoxy-D-manno-octulosonate. CTP + 3-Deoxy-D-manno-octulosonate <=> Diphosphate + CMP-3-deoxy-D-manno-octulosonate (R03351, EC 2.7.7.38). Catalysed by 3-deoxy-manno-octulosonate cytidylyltransferase (CMP-KDO synthetase): A363_00195.

## Further reactions
- D-Mannose 6-phosphate <=> D-Mannose 1-phosphate (R01818, EC 5.4.2.8). Catalysed by phosphomannomutase: A363_00312.
- N-Acetyl-alpha-D-galactosamine 1-phosphate => UDP-N-acetyl-D-galactosamine. UTP + N-Acetyl-alpha-D-galactosamine 1-phosphate <=> Diphosphate + UDP-N-acetyl-D-galactosamine (R10183, EC 2.7.7.83). Catalysed by UDP-N-acetylglucosamine/UDP-N-acetylgalactosamine diphosphorylase: A363_00769.
- D-Glucose 1-phosphate => ADP-glucose. ATP + D-Glucose 1-phosphate <=> Diphosphate + ADP-glucose (R00948, EC 2.7.7.27). Catalysed by glucose-1-phosphate adenylyltransferase: A363_00528.
- alpha-D-Glucose 6-phosphate <=> D-Fructose 6-phosphate (R13199, EC 5.3.1.9). Catalysed by glucose-6-phosphate isomerase: A363_00405.

This pathway is Biosynthesis of nucleotide sugars - Chlamydia trachomatis A/363.
KEGG pathway ctrq01250
Class: Pathway map

## Modules complete in this genome
- UDP-GlcNAc biosynthesis, prokaryotes, Fru-6P => UDP-GlcNAc (M00909)
